ArabidopsisCoreModel (emilpaulitz/PCM), a genome-scale metabolic model of Arabidopsis thaliana: subsystems with one or two reactions (part 2 of 4)

Glycolysis / Gluconeogenesis,Glycine, serine and threonine metabolism,MetaCyc:glycolysis I (from glucose 6-phosphate),MetaCyc:glycolysis IV,MetaCyc:Rubisco shunt,MetaCyc:gluconeogenesis I,MetaCyc:glycolysis II (from fructose 6-phosphate)
- 2-Phosphoglycerate <=> (R)-3-phosphoglycerate in the chloroplast. D-phosphoglycerate 2,3-phosphomutase (EC 5.4.2.11, 5.4.2.12), encoded by AT1G22170 [At1g22170] or PGM [At1g78050].

Oxidative phosphate pentose cycle,MetaCyc:Calvin-Benson-Bassham cycle,MetaCyc:Rubisco shunt,MetaCyc:pentose phosphate pathway (non-oxidative branch) I,Pentose phosphate pathway
- Ribulose 5-phosphate <=> Xylulose 5-phosphate in the chloroplast. D-Ribulose-5-phosphate 3-epimerase (EC 5.1.3.1), encoded by RPE [At5g61410].

fatty acid synthesis,Fatty acid metabolism
- Acyl-carrier protein + [FA0705] CoA 3:1;O2 [Malonyl-Coenzyme A] <=> Malonyl-acyl-carrier-protein + Coenzyme A in the chloroplast. malonyl-CoA:[acyl-carrier-protein] S-malonyltransferase (EC 2.3.1.39, 2.3.1.85, 2.3.1.86, 2.3.1.-), encoded by EMB3147 [At2g30200].

Glycine, serine and threonine metabolism,Cysteine and methionine metabolism,Lysine biosynthesis,
- NAD+ + Homoserine <=> H+ + Nicotinamide adenine dinucleotide - reduced + Aspartate 4-semialdehyde in the chloroplast. L-Homoserine:NAD+ oxidoreductase (EC 1.1.1.3), encoded by AK-HSDH I [At1g31230] or AK-HSDH II [At4g19710].

Glycine, serine and threonine metabolism,Cysteine and methionine metabolism,Lysine biosynthesis
- Nicotinamide adenine dinucleotide phosphate + Homoserine <=> H+ + Nicotinamide adenine dinucleotide phosphate - reduced + Aspartate 4-semialdehyde in the chloroplast. L-homoserine:NADP+ oxidoreductase (EC 1.1.1.3), encoded by AK-HSDH I [At1g31230] or AK-HSDH II [At4g19710].

Shikimate Pathway,MetaCyc:3-dehydroquinate biosynthesis I
- H2O + Phosphoenolpyruvate + Erythrose 4-phosphate <=> Orthophosphate + 3-Deoxy-D-arabino-heptulosonate-7-phosphate in the chloroplast. Phosphoenolpyruvate:D-erythrose-4-phosphate C-(1-carboxyvinyl)transferase (phosphate hydrolysing, 2-carboxy-2-oxoethyl-forming) (EC 2.5.1.54), encoded by AT1G22410 [At1g22410] or DHS2 [At4g33510] or DHS1 [At4g39980].
- 3-Deoxy-D-arabino-heptulosonate-7-phosphate => Orthophosphate + 3-Dehydroquinate in the chloroplast. 2-Dehydro-3-deoxy-D-arabino-heptonate 7-phosphate phosphate-lyase (cyclyzing) (EC 4.2.3.4), encoded by AT5G66120 [At5g66120].

Glyoxylate and dicarboxylate metabolism,2-Oxocarboxylic acid metabolism
- Isocitrate <=> H2O + cis-Aconitate in the chloroplast. isocitrate hydro-lyase (cis-aconitate-forming) (EC 4.2.1.3), encoded by ACO3 [At2g05710] or ACO2 [At4g26970] or ACO1 [At4g35830].

Valine, leucine and isoleucine biosynthesis,2-Oxocarboxylic acid metabolism,Valine, leucine and isoleucine degradation,Glucosinolate biosynthesis,MetaCyc:L-isoleucine degradation I,MetaCyc:L-isoleucine biosynthesis I (from threonine)
- H+ + 2-Oxoglutarate + L-Isoleucine <=> L-Glutamate + (S)-3-Methyl-2-oxopentanoic acid in the chloroplast. L-Isoleucine:2-oxoglutarate aminotransferase (EC 2.6.1.42), encoded by BCAT3 [At3g49680] or ATBCAT-5 [At5g65780].

Arginine and proline metabolism,2-Oxocarboxylic acid metabolism,MetaCyc:L-arginine biosynthesis II (acetyl cycle)
- H+ + L-Glutamate + N-Acetylornithine => L-Ornithine + N-Acetyl-L-glutamate in the chloroplast. N2-Acetyl-L-ornithine:L-glutamate N-acetyltransferase (EC 2.3.1.35), encoded by AT2G37500 [At2g37500].

Glycine, serine and threonine metabolism,Phenylalanine, tyrosine and tryptophan biosynthesis,
- L-Serine + Indoleglycerol phosphate => H2O + 2 H+ + D-Glyceraldehyde 3-phosphate + L-Tryptophan in the chloroplast. L-serine hydro-lyase [adding 1-C-(indol-3-yl)glycerol 3-phosphate; L-tryptophan and glyceraldehyde-3-phosphate-forming] (EC 4.2.1.20), encoded by (TSA1 [At3g54640] and TSB2 [At4g27070]) or (TSA1 [At3g54640] and TSB1 [At5g54810]).

Lysine biosynthesis,MetaCyc:L-lysine biosynthesis VI
- Diaminopimelate <=> meso-Diaminopimelate in the chloroplast. LL-2,6-Diaminoheptanedioate 2-epimerase (EC 5.1.1.7), encoded by AT3G53580 [At3g53580].
- 2-Oxoglutarate + Diaminopimelate <=> H2O + H+ + L-Glutamate + 2,3,4,5-Tetrahydrodipicolinate in the chloroplast. LL-2,6-diaminoheptanedioate:2-oxoglutarate aminotransferase (EC 2.6.1.83), encoded by AGD2 [At4g33680].

Oxidative phosphate pentose cycle
- D-Glucose 6-phosphate + Nicotinamide adenine dinucleotide phosphate => H+ + Nicotinamide adenine dinucleotide phosphate - reduced + Glucono-delta-lactone-6-phosphate in the chloroplast. beta-D-glucose-6-phosphate:NADP+ 1-oxoreductase (EC 1.1.1.49), encoded by G6PD4 [At1g09420] or G6PD3 [At1g24280] or G6PD2 [At5g13110] or G6PD1 [At5g35790].

Oxidative phosphate pentose cycle,
- alpha-D-Glucose 6-phosphate <=> 2 H+ + D-Glucose 6-phosphate in the chloroplast. alpha-D-Glucose 6-phosphate ketol-isomerase (EC 5.3.1.9, 5.1.3.15), encoded by PGI1 [At4g24620].

Oxidative phosphate pentose cycle,MetaCyc:sucrose biosynthesis I (from photosynthesis),MetaCyc:glycolysis I (from glucose 6-phosphate),MetaCyc:sucrose biosynthesis II,MetaCyc:GDP-mannose biosynthesis,MetaCyc:UDP-N-acetyl-D-glucosamine biosynthesis II,MetaCyc:gluconeogenesis I,MetaCyc:starch biosynthesis,MetaCyc:sucrose degradation II (sucrose synthase),MetaCyc:sucrose degradation III (sucrose invertase),Starch and sucrose metabolism
- alpha-D-Glucose 6-phosphate <=> D-Fructose 6-phosphate in the chloroplast. alpha-D-Glucose 6-phosphate ketol-isomerase (EC 5.3.1.9), encoded by PGI1 [At4g24620].

MetaCyc:L-valine biosynthesis
- H+ + 2-Acetolactate + Nicotinamide adenine dinucleotide phosphate - reduced <=> Nicotinamide adenine dinucleotide phosphate + (R)-2,3-dihydroxy-3-methylbutanoate in the chloroplast. 2,3-Dihydroxy-3-methylbutanoate:NADP+ oxidoreductase (isomerizing) (EC 1.1.1.86), encoded by AT3G58610 [At3g58610].

Shikimate Pathway,MetaCyc:chorismate biosynthesis from 3-dehydroquinate,MetaCyc:gallate biosynthesis
- 3-Dehydroquinate <=> H2O + 3-Dehydroshikimate in the chloroplast. 3-dehydroquinate hydro-lyase (EC 4.2.1.10), encoded by MEE32 [At3g06350].

Arginine and proline metabolism,MetaCyc:L-citrulline biosynthesis,MetaCyc:L-arginine degradation VI (arginase 2 pathway),MetaCyc:L-proline biosynthesis I (from L-glutamate),MetaCyc:L-proline degradation I,MetaCyc:L-Ndelta-acetylornithine biosynthesis,MetaCyc:L-proline biosynthesis III (from L-ornithine)
- L-glutamic <=> H2O + H+ + 1-Pyrroline-5-carboxylate in the chloroplast. (spontaneous), no gene assigned.

Selenocompound metabolism,MetaCyc:seleno-amino acid biosynthesis (plants)
- O-Acetyl-L-serine + Hydrogen selenide => H+ + Acetate + L-Selenocysteine in the chloroplast. O3-Acetyl-L-serine acetate-lyase (adding hydrogen sulfide) (EC 2.5.1.47), encoded by OASB [At2g43750] or CS26 [At3g03630].
- H2O + L-Selenocystathionine => Pyruvate + Ammonia + Selenohomocysteine in the chloroplast. selenocystathionine L-homocysteine-lyase (deaminating) (EC 4.4.1.13), encoded by CBL [At3g57050].

Carotenoid metabolism,MetaCyc:beta-carotene biosynthesis
- Lycopene => gamma-carotene in the chloroplast. carotenoid beta-end group lyase (decyclizing) (EC 5.5.1.19), encoded by LYC [At3g10230].
- gamma-carotene => beta-Carotene in the chloroplast. carotenoid beta-end group lyase (decyclizing) (EC 5.5.1.19), encoded by LYC [At3g10230].

Lysine biosynthesis
- H2O + NAD+ + 2,3,4,5-Tetrahydrodipicolinate <=> H+ + Nicotinamide adenine dinucleotide - reduced + (2S,4S)-4-Hydroxy-2,3,4,5-tetrahydrodipicolinate in the chloroplast. 2,3,4,5-tetrahydrodipicolinate:NAD+ 4-oxidoreductase (EC 1.17.1.8), encoded by AT2G44040 [At2g44040] or AT3G59890 [At3g59890].
- H2O + Nicotinamide adenine dinucleotide phosphate + 2,3,4,5-Tetrahydrodipicolinate <=> H+ + Nicotinamide adenine dinucleotide phosphate - reduced + (2S,4S)-4-Hydroxy-2,3,4,5-tetrahydrodipicolinate in the chloroplast. 2,3,4,5-tetrahydrodipicolinate:NADP+ 4-oxidoreductase (EC 1.17.1.8), encoded by AT2G44040 [At2g44040] or AT3G59890 [At3g59890].

Cysteine and methionine metabolism,MetaCyc:L-methionine biosynthesis II,MetaCyc:S-adenosyl-L-methionine salvage II
- L-Homocysteine + 5-Methyltetrahydropteroyltri-L-glutamate => L-Methionine + Tetrahydropteroyltri-L-glutamate in the chloroplast. 5-Methyltetrahydropteroyltri-L-glutamate:L-homocysteine S-methyltransferase (EC 2.1.1.14), encoded by MS2 [At3g03780] or ATMS1 [At5g17920] or MS3 [At5g20980].

Pantothenate and CoA biosynthesis,MetaCyc:L-valine biosynthesis
- Nicotinamide adenine dinucleotide phosphate + (R)-2,3-dihydroxy-3-methylbutanoate <=> H+ + 2-Acetolactate + Nicotinamide adenine dinucleotide phosphate - reduced in the chloroplast. (R)-2,3-dihydroxy-3-methylbutanoate:NADP+ oxidoreductase (isomerizing) (EC 1.1.1.86), encoded by AT3G58610 [At3g58610].

Valine, leucine and isoleucine biosynthesis,2-Oxocarboxylic acid metabolism
- Nicotinamide adenine dinucleotide phosphate + (R)-2,3-dihydroxy-3-methylbutanoate <=> H+ + Nicotinamide adenine dinucleotide phosphate - reduced + 3-Hydroxy-3-methyl-2-oxobutanoic acid in the chloroplast. (R)-2,3-Dihydroxy-3-methylbutanoate:NADP+ oxidoreductase (isomerizing) (EC 1.1.1.86), encoded by AT3G58610 [At3g58610].
- Nicotinamide adenine dinucleotide phosphate + (R)-2,3-Dihydroxy-3-methylpentanoate <=> H+ + Nicotinamide adenine dinucleotide phosphate - reduced + (R)-3-Hydroxy-3-methyl-2-oxopentanoate in the chloroplast. (R)-2,3-Dihydroxy-3-methylpentanoate:NADP+ oxidoreductase (isomerizing) (EC 1.1.1.86), encoded by AT3G58610 [At3g58610].

Valine, leucine and isoleucine biosynthesis,Pantothenate and CoA biosynthesis,2-Oxocarboxylic acid metabolism,MetaCyc:L-valine biosynthesis
- (R)-2,3-dihydroxy-3-methylbutanoate <=> H2O + 3-Methyl-2-oxobutanoate in the chloroplast. (R)-2,3-Dihydroxy-3-methylbutanoate hydro-lyase (EC 4.2.1.9), encoded by AT3G23940 [At3g23940].

Valine, leucine and isoleucine biosynthesis,2-Oxocarboxylic acid metabolism,
- (S)-2-Aceto-2-hydroxybutanoate <=> (R)-3-Hydroxy-3-methyl-2-oxopentanoate in the chloroplast. (S)-2-Aceto-2-hydroxybutanoate:NADP+ oxidoreductase (isomerizing) (EC 1.1.1.86), encoded by AT3G58610 [At3g58610].

Valine, leucine and isoleucine biosynthesis,2-Oxocarboxylic acid metabolism,MetaCyc:L-isoleucine biosynthesis I (from threonine)
- (R)-2,3-Dihydroxy-3-methylpentanoate => H2O + (S)-3-Methyl-2-oxopentanoic acid in the chloroplast. (R)-2,3-Dihydroxy-3-methylpentanoate hydro-lyase (EC 4.2.1.9), encoded by AT3G23940 [At3g23940].
- 2 H+ + Pyruvate + 2-Oxobutanoate => CO2 + (S)-2-Aceto-2-hydroxybutanoate in the chloroplast. pyruvate:2-oxobutanoate acetaldehydetransferase (decarboxylating) (EC 2.2.1.6), encoded by CSR1 [At3g48560].

terpenoid backbone biosynthesis,MetaCyc:methylerythritol phosphate pathway I,MetaCyc:methylerythritol phosphate pathway II
- 2-Phospho-4-cytidine_5-diphospho-2-C-methyl-D-erythritol => Cytidine 5-monophosphate + 2-C-Methyl-D-erythritol 2 4-cyclodiphosphate in the chloroplast. 2-Phospho-4-(cytidine 5'-diphospho)-2-C-methyl-D-erythritol CMP-lyase (cyclizing) (EC 4.6.1.12), encoded by ISPF [At1g63970].

terpenoid backbone biosynthesis,MetaCyc:methylerythritol phosphate pathway II
- 2 H+ + 2 Reduced ferredoxin + [PR0101] 1-Hydroxy-2-methyl-2-butenyl_4-diphosphate => H2O + 2 Oxidized ferredoxin + [PR0101] Isopentenyl_diphosphate in the chloroplast. isopentenyl-diphosphate:ferredoxin oxidoreductase (EC 1.17.7.4), encoded by HDR [At4g34350].
- 2 H+ + 2 Reduced ferredoxin + [PR0101] 1-Hydroxy-2-methyl-2-butenyl_4-diphosphate => H2O + 2 Oxidized ferredoxin + Dimethylallyl_diphosphate in the chloroplast. dimethylallyl diphosphate:ferredoxin oxidoreductase (EC 1.17.7.4), encoded by HDR [At4g34350].

Carotenoid metabolism,MetaCyc:violaxanthin, antheraxanthin and zeaxanthin interconversion
- 2 H+ + O2 + 2 Reduced ferredoxin + Zeaxanthin => H2O + 2 Oxidized ferredoxin + Antheraxanthin in the chloroplast. zeaxanthin,NADH:oxygen oxidoreductase (EC 1.14.15.21), encoded by ABA1 [At5g67030].
- 2 H+ + O2 + 2 Reduced ferredoxin + Antheraxanthin => H2O + 2 Oxidized ferredoxin + Violaxanthin in the chloroplast. zeaxanthin,NADH:oxygen oxidoreductase (EC 1.14.15.21), encoded by ABA1 [At5g67030].

ABA precursors,MetaCyc:neoxanthin biosynthesis
- Violaxanthin <=> neoxanthin in the chloroplast. violaxanthin-neoxanthin isomerase (epoxide-opening) (EC 5.3.99.9), no gene assigned.
- neoxanthin <=> 9'-cis-Neoxanthin in the chloroplast. rxn04758 (EC 1.14.15.24), encoded by BETA-OHASE 1 [At4g25700] or BETA-OHASE 2 [At5g52570].

ABA precursors,MetaCyc:abscisic acid biosynthesis
- O2 + 9'-cis-Neoxanthin <=> Xanthoxin + C25-Allenic-apo-aldehyde in the chloroplast. 9'-cis-Neoxanthin:9-cis-epoxycarotenoid dioxygenase (EC 1.13.11.51), encoded by NCED3 [At3g14440] or NCED2 [At4g18350].

Thiamine metabolism
- L-Cysteine + [Enzyme]-cysteine <=> L-Alanine + [Enzyme]-S-sulfanylcysteine in the chloroplast. L-cysteine:[enzyme]-cysteine sulfurtransferase (EC 2.8.1.7), encoded by CPNIFS [At1g08490].
- H2O + ThPP, Thiamine pyrophosphate <=> H+ + Orthophosphate + Thiamin monophosphate in the chloroplast. thiamin diphosphate phosphohydrolase (EC 3.6.1.15), no gene assigned. Enzyme unknown. Rxn required for thiamine metabolism

Carotenoid metabolism,MetaCyc:zeaxanthin biosynthesis
- 2 H+ + O2 + 2 Reduced ferredoxin + beta-Carotene => H2O + 2 Oxidized ferredoxin + beta-Cryptoxanthin in the chloroplast. beta-carotene,reduced ferredoxin [iron-sulfur] cluster:oxygen 3-oxidoreductase (EC 1.14.15.24), encoded by BETA-OHASE 1 [At4g25700] or BETA-OHASE 2 [At5g52570].
- 2 H+ + O2 + 2 Reduced ferredoxin + beta-Cryptoxanthin => H2O + 2 Oxidized ferredoxin + Zeaxanthin in the chloroplast. beta-cryptoxanthin,reduced ferredoxin [iron-sulfur] cluster:oxygen 3-oxidoreductase (EC 1.14.15.24), encoded by BETA-OHASE 1 [At4g25700] or BETA-OHASE 2 [At5g52570].

MetaCyc:urea cycle
- 2 Adenosine triphosphate + Ammonia + Bicarbonate => 2 H+ + 2 Adenosine diphosphate + Orthophosphate + Carbamoyl phosphate in the chloroplast. rxn07456 (EC 6.3.5.5), encoded by CARB [At1g29900] or CARA [At3g27740].

Lightreactions
- 2 H+ [chloroplast] + 2 Oxidized plastocyanin [chloroplast] + Plastoquinol-9 [chloroplast] => 2 Reduced plastocyanin [chloroplast] + Plastoquinone-9 [chloroplast] + 4 H+ [thylakoidLumen]. Plastoquinol:oxidized-plastocyanin oxidoreductase (EC 7.1.1.6), encoded by PETC [At4g03280].
- 6 H+ [chloroplast] + 2 Reduced ferredoxin [chloroplast] + Plastoquinone-9 [chloroplast] => 2 Oxidized ferredoxin [chloroplast] + Plastoquinol-9 [chloroplast] + 4 H+ [thylakoidLumen]. ferredoxin---quinone oxidoreductase (H+-translocating); NDH-1L complex; 7.1.1.10 (EC 7.1.1.-), encoded by ndhJ [AtCg00420] or ndhK [AtCg00430] or ndhC [AtCg00440] or AtCg00890 or ndhF [AtCg01010] or ndhD [AtCg01050] or ndhE [AtCg01070] or ndhG [AtCg01080] or ndhI [AtCg01090] or ndhA [AtCg01100] or ndhH [AtCg01110] or AtCg01250 or PnsL2 [At1g14150] or PnsB1 [At1g15980] or PnsB4 [At1g18730] or NdhL [At1g70760] or NdhO [At1g74880] or PnsL1 [At2g39470] or PnsL3 [At3g01440] or PnsB3 [At3g16250] or NdhM [At4g37925] or PnsL4 [At4g39710] or Pnsl5 [At5g13120] or PnsB5 [At5g43750] or NdhN [At5g58260]. 10.7554/eLife.49305

Oxidative phosphate pentose cycle,MetaCyc:Rubisco shunt,MetaCyc:pentose phosphate pathway (non-oxidative branch) I,Pentose phosphate pathway
- 2 H+ + D-Glyceraldehyde 3-phosphate + Sedoheptulose 7-phosphate <=> D-Fructose 6-phosphate + Erythrose 4-phosphate in the chloroplast. sedoheptulose-7-phosphate:D-glyceraldehyde-3-phosphate glyceronetransferase (EC 2.2.1.2), encoded by TRA2 [At5g13420].

Starch and sucrose metabolism,MetaCyc:glucose and glucose-1-phosphate degradation,MetaCyc:sucrose biosynthesis II,MetaCyc:D-galactose degradation I (Leloir pathway),MetaCyc:GDP-alpha-D-glucose biosynthesis,MetaCyc:dTDP-beta-L-rhamnose biosynthesis,MetaCyc:UDP-alpha-D-glucose biosynthesis,MetaCyc:starch biosynthesis,MetaCyc:sucrose degradation II (sucrose synthase),Starch and sucrose metabolism
- 2 H+ + Glucose 1-phosphate <=> D-Glucose 6-phosphate in the chloroplast. alpha-D-glucose 1,6-phosphomutase (EC 5.4.2.2), encoded by PGM [At5g51820].

Water-water cycle,MetaCyc:ascorbate glutathione cycle
- 2 Ascorbate + Hydrogen peroxide => 2 H2O + 2 Monodehydroascorbate in the chloroplast. L-ascorbate peroxidase (EC 1.11.1.11), encoded by TAPX [At1g77490] or SAPX [At4g08390].

Nitrogen metabolism,MetaCyc:cyanate degradation,MetaCyc:CO2 fixation into oxaloacetate (anaplerotic)
- H+ + Bicarbonate <=> H2O + CO2 in the chloroplast. carbonate hydro-lyase (carbon-dioxide-forming) (EC 4.2.1.1), encoded by CA1 [At3g01500] or BCA5 [At4g33580] or CA2 [At5g14740].

photorespiration,transport
- Glycolate [chloroplast] <=> Glycolate [cytosol]. glycolate transporter, no gene assigned.
- Glycerate [chloroplast] <=> Glycerate [cytosol]. glycerate transporter, no gene assigned.

MetaCyc:L-phenylalanine biosynthesis II,Phenylalanine, tyrosine and tryptophan biosynthesis
- H+ + Arogenate => H2O + CO2 + L-Phenylalanine in the chloroplast. AGN dehydratase (EC 4.2.1.91), encoded by ADT6 [At1g08250] or ADT1 [At1g11790] or PD1 [At2g27820] or ADT2 [At3g07630] or ADT4 [At3g44720] or ADT5 [At5g22630].

IMP synthesis
- 10-Formyltetrahydrofolate + 5-amino-1-(5-phospho-D-ribosyl)imidazole-4-carboxamide => 5,6,7,8-Tetrahydrofolate + 5-Formamidoimidazole-4-carboxamide ribotide in the chloroplast. AICAR transformylase (EC 2.1.2.3), encoded by AT2G35040 [At2g35040].
- 10-Formyltetrahydrofolate + 5-phosphoribosylglycineamide => H+ + 5,6,7,8-Tetrahydrofolate + 5-phosphoribosyl-formylglycinamide in the chloroplast. MTHF_nfgar formyltransferase (EC 2.1.2.2), encoded by AT1G31220 [At1g31220].

Valine, leucine and isoleucine biosynthesis,
- H+ + Pyruvate + ThPP, Thiamine pyrophosphate => CO2 + 2-(alpha-Hydroxyethyl)thiamine diphosphate in the chloroplast. AL synthase (EC 2.2.1.6, 1.2.4.1), encoded by CSR1 [At3g48560].

sulfur assimilation,MetaCyc:assimilatory sulfate reduction II
- 2 Glutathione + Adenosine 5-phosphosulfate => 2 H+ + Adenosine 5-phosphate + Glutathione disulfide + Sulfite in the chloroplast. APS reductase (EC 1.8.4.9), encoded by APR2 [At1g62180] or APR1 [At4g04610] or APR3 [At4g21990].

sulfur assimilation,MetaCyc:sulfate activation for sulfonation,MetaCyc:assimilatory sulfate reduction II,MetaCyc:assimilatory sulfate reduction IV
- H+ + Adenosine triphosphate + Sulfate => Diphosphate, Pyrophosphate + Adenosine 5-phosphosulfate in the chloroplast. ATP sulfurylase (EC 2.7.7.4), encoded by APS2 [At1g19920] or APS1 [At3g22890] or APS3 [At4g14680] or APS4 [At5g43780].

UMP synthesis,Arginine and proline metabolism,MetaCyc:L-arginine biosynthesis II (acetyl cycle),MetaCyc:UMP biosynthesis I,MetaCyc:L-arginine biosynthesis I (via L-ornithine),MetaCyc:ornithine-citrulline shuttle
- H2O + 2 Adenosine triphosphate + L-Glutamine + Bicarbonate => 2 H+ + 2 Adenosine diphosphate + Orthophosphate + L-Glutamate + Carbamoyl phosphate in the chloroplast. CBP synthase (EC 6.3.5.5), encoded by CARB [At1g29900] and CARA [At3g27740].

Cysteine and methionine metabolism
- L-Cysteine + O-Phosphohomoserine => Orthophosphate + Cystathionine in the chloroplast. CTH synthase (EC 2.5.1.48), encoded by MTO1 [At3g01120].
- Mercaptopyruvate + Thioredoxin => 2 H+ + Pyruvate + Hydrogen sulfide + Thioredoxin disulfide in the chloroplast. 3-mercaptopyruvate:sulfide sulfurtransferase (EC 2.8.1.2), no gene assigned. Evidence and GPR from Uniprot or BRENDA

IMP synthesis,MetaCyc:5-aminoimidazole ribonucleotide biosynthesis I
- H2O + Adenosine triphosphate + L-Glutamine + 5-phosphoribosyl-formylglycinamide => H+ + Adenosine diphosphate + Orthophosphate + L-Glutamate + 5-phosphoribosyl-N-formyl glycineamidine in the chloroplast. FGAM_L-glutamate amido-ligase (EC 6.3.5.3), encoded by PUR4 [At1g74260].
- Adenosine triphosphate + Glycine + 5-phospho-beta-D-ribosylaminium => H+ + Adenosine diphosphate + Orthophosphate + 5-phosphoribosylglycineamide in the chloroplast. PRAM_GAR lygase (EC 6.3.4.13), encoded by PUR2 [At1g09830].

IMP synthesis,MetaCyc:5-aminoimidazole ribonucleotide biosynthesis I,Thiamine metabolism
- Adenosine triphosphate + 5-phosphoribosyl-N-formyl glycineamidine => H+ + Adenosine diphosphate + Orthophosphate + 5-Aminoimidazole ribonucleotide in the chloroplast. 2-Formamido-5-phospo-ribosyl acetamide cyclo-ligase (EC 6.3.3.1), encoded by PUR5 [At3g55010].

glutamine synthesis,MetaCyc:ammonia assimilation cycle I,MetaCyc:L-arginine biosynthesis II (acetyl cycle),MetaCyc:glutamate-glutamine shuttle,MetaCyc:L-glutamine biosynthesis I,MetaCyc:Inorganic Nitrogen Assimilation,MetaCyc:ornithine-citrulline shuttle,MetaCyc:ammonia assimilation cycle II
- Adenosine triphosphate + Ammonia + L-Glutamate => H+ + Adenosine diphosphate + Orthophosphate + L-Glutamine in the chloroplast. Gln synthetase (EC 6.3.1.2), encoded by GLN1;5 [At1g48470] or GSR2 [At1g66200] or GLN1.3 [At3g17820] or GLN1;4 [At5g16570] or GS2 [At5g35630] or GSR 1 [At5g37600].

Cysteine and methionine metabolism,MetaCyc:L-methionine biosynthesis II,MetaCyc:L-threonine biosynthesis,Glycine, serine and threonine metabolism
- Adenosine triphosphate + Homoserine => H+ + Adenosine diphosphate + O-Phosphohomoserine in the chloroplast. H-Ser kinase (EC 2.7.1.39), encoded by HSK [At2g17265].

Purine metabolism,MetaCyc:adenosine ribonucleotides de novo biosynthesis
- L-Aspartate + Guanosine triphosphate + Inosine 5-Monophosphate => 2 H+ + Orthophosphate + Guanosine diphosphate + adenylo-succinate in the chloroplast. IMP_L-Aspartate ligase (EC 6.3.4.4), encoded by ADSS [At3g57610].

THF recycling,
- CO2 + Nicotinamide adenine dinucleotide - reduced <=> NAD+ + Formate in the chloroplast. For dehydrogenase (EC 1.2.1.2), encoded by FDH [At5g14780].

NADP synthesis,MetaCyc:NADP biosynthesis,MetaCyc:NAD(P)/NADPH interconversion
- Adenosine triphosphate + NAD+ => H+ + Adenosine diphosphate + Nicotinamide adenine dinucleotide phosphate in the chloroplast. NAD kinase (EC 2.7.1.23), encoded by NADK2 [At1g21640].

nitrate assimilation,MetaCyc:nitrate reduction II (assimilatory)
- 8 H+ + Nitrite + 6 Reduced ferredoxin => 2 H2O + Ammonia + 6 Oxidized ferredoxin in the chloroplast. Fd-NO2 reductase (EC 1.7.7.1), encoded by NIR1 [At2g15620].

starch synthesis,Starch and sucrose metabolism,MetaCyc:glucose and glucose-1-phosphate degradation,MetaCyc:sucrose biosynthesis II,MetaCyc:D-galactose degradation I (Leloir pathway),MetaCyc:GDP-alpha-D-glucose biosynthesis,MetaCyc:dTDP-beta-L-rhamnose biosynthesis,MetaCyc:UDP-alpha-D-glucose biosynthesis,MetaCyc:starch biosynthesis,MetaCyc:sucrose degradation II (sucrose synthase),Starch and sucrose metabolism
- D-Glucose 6-phosphate <=> Glucose 1-phosphate in the chloroplast. Phosphoglucomutase (EC 5.4.2.2), encoded by PGM3 [At1g23190] or PGM2 [At1g70730] or PGM [At5g51820].

IMP synthesis,MetaCyc:inosine-5'-phosphate biosynthesis II
- CO2 + 5-Aminoimidazole ribonucleotide => H+ + 5-amino-1-(5-phosphonato-D-ribosyl)imidazolium-4-carboxylate in the chloroplast. PIMCAR carboxy-lyase (EC 4.1.1.21), encoded by AT2G37690 [At2g37690].
- Adenosine triphosphate + L-Aspartate + 5-amino-1-(5-phosphonato-D-ribosyl)imidazolium-4-carboxylate => 2 H+ + Adenosine diphosphate + Orthophosphate + (2S)-2-[5-amino-1-(5-O-phosphonato-beta-D-ribosyl)imidazole-4-carboxamido]succinate in the chloroplast. SAICAR synthetase (EC 6.3.2.6), encoded by PUR7 [At3g21110].

pyrophosphate recycling,
- H2O + Diphosphate, Pyrophosphate => H+ + 2 Orthophosphate in the chloroplast. inorganic PPiase (EC 3.6.1.1), encoded by PPa6 [At5g09650].

Lightreactions,Water-water cycle
- Photon + Oxidized ferredoxin + Reduced plastocyanin => Reduced ferredoxin + Oxidized plastocyanin in the chloroplast. photosystem I (EC 1.97.1.12), encoded by (psaB [AtCg00340] and psaA [AtCg00350] and psaI [AtCg00510] and psaJ [AtCg00630] and psaC [AtCg01060] and PSAD-2 [At1g03130] and PSAO [At1g08380] and PSAK [At1g30380] and PSAF [At1g31330] and PSAH2 [At1g52230] and PSAG [At1g55670] and PSAE-2 [At2g20260] and PSI-P [At2g46820] and PSAL [At4g12800] and PSAN [At5g64040]) or (psaB [AtCg00340] and psaA [AtCg00350] and psaI [AtCg00510] and psaJ [AtCg00630] and psaC [AtCg01060] and PSAD-2 [At1g03130] and PSAO [At1g08380] and PSAK [At1g30380] and PSAF [At1g31330] and PSAG [At1g55670] and PSAE-2 [At2g20260] and PSI-P [At2g46820] and PSAH-1 [At3g16140] and PSAL [At4g12800] and PSAN [At5g64040]) or (psaB [AtCg00340] and psaA [AtCg00350] and psaI [AtCg00510] and psaJ [AtCg00630] and psaC [AtCg01060] and PSAD-2 [At1g03130] and PSAO [At1g08380] and PSAK [At1g30380] and PSAF [At1g31330] and PSAH2 [At1g52230] and PSAG [At1g55670] and PSI-P [At2g46820] and PSAL [At4g12800] and PSAE-1 [At4g28750] and PSAN [At5g64040]) or (psaB [AtCg00340] and psaA [AtCg00350] and psaI [AtCg00510] and psaJ [AtCg00630] and psaC [AtCg01060] and PSAO [At1g08380] and PSAK [At1g30380] and PSAF [At1g31330] and PSAH2 [At1g52230] and PSAG [At1g55670] and PSAE-2 [At2g20260] and PSI-P [At2g46820] and PSAD-1 [At4g02770] and PSAL [At4g12800] and PSAN [At5g64040]) or (psaB [AtCg00340] and psaA [AtCg00350] and psaI [AtCg00510] and psaJ [AtCg00630] and psaC [AtCg01060] and PSAD-2 [At1g03130] and PSAO [At1g08380] and PSAK [At1g30380] and PSAF [At1g31330] and PSAG [At1g55670] and PSI-P [At2g46820] and PSAH-1 [At3g16140] and PSAL [At4g12800] and PSAE-1 [At4g28750] and PSAN [At5g64040]) or (psaB [AtCg00340] and psaA [AtCg00350] and psaI [AtCg00510] and psaJ [AtCg00630] and psaC [AtCg01060] and PSAO [At1g08380] and PSAK [At1g30380] and PSAF [At1g31330] and PSAG [At1g55670] and PSAE-2 [At2g20260] and PSI-P [At2g46820] and PSAH-1 [At3g16140] and PSAD-1 [At4g02770] and PSAL [At4g12800] and PSAN [At5g64040]) or (psaB [AtCg00340] and psaA [AtCg00350] and psaI [AtCg00510] and psaJ [AtCg00630] and psaC [AtCg01060] and PSAO [At1g08380] and PSAK [At1g30380] and PSAF [At1g31330] and PSAH2 [At1g52230] and PSAG [At1g55670] and PSI-P [At2g46820] and PSAD-1 [At4g02770] and PSAL [At4g12800] and PSAE-1 [At4g28750] and PSAN [At5g64040]) or (psaB [AtCg00340] and psaA [AtCg00350] and psaI [AtCg00510] and psaJ [AtCg00630] and psaC [AtCg01060] and PSAO [At1g08380] and PSAK [At1g30380] and PSAF [At1g31330] and PSAG [At1g55670] and PSI-P [At2g46820] and PSAH-1 [At3g16140] and PSAD-1 [At4g02770] and PSAL [At4g12800] and PSAE-1 [At4g28750] and PSAN [At5g64040]).
- 4 Photon [chloroplast] + 2 H2O [chloroplast] + 4 H+ [chloroplast] + 2 Plastoquinone-9 [chloroplast] => O2 [chloroplast] + 2 Plastoquinol-9 [chloroplast] + 4 H+ [thylakoidLumen]. photosystem II (EC 1.10.3.9), encoded by (psbA [AtCg00020] and psbK [AtCg00070] and psbI [AtCg00080] and psbM [AtCg00220] and psbD [AtCg00270] and psbC [AtCg00280] and psbZ [AtCg00300] and psbJ [AtCg00550] and psbL [AtCg00560] and psbF [AtCg00570] and psbE [AtCg00580] and psbB [AtCg00680] and psbT [AtCg00690] and psbN [AtCg00700] and psbH [AtCg00710] and PSBP-1 [At1g06680] and NPQ4 [At1g44575] and PSBY [At1g67740] and PSBR [At1g79040] and PSBX [At2g06520] and PSBW [At2g30570] and PSBTN [At3g21055] and PSBO2 [At3g50820] and PSBQ-2 [At4g05180]) or (psbA [AtCg00020] and psbK [AtCg00070] and psbI [AtCg00080] and psbM [AtCg00220] and psbD [AtCg00270] and psbC [AtCg00280] and psbZ [AtCg00300] and psbJ [AtCg00550] and psbL [AtCg00560] and psbF [AtCg00570] and psbE [AtCg00580] and psbB [AtCg00680] and psbT [AtCg00690] and psbN [AtCg00700] and psbH [AtCg00710] and PSBP-1 [At1g06680] and NPQ4 [At1g44575] and PSBY [At1g67740] and PSBR [At1g79040] and PSBX [At2g06520] and PSBW [At2g30570] and PSBTN [At3g21055] and PSBO2 [At3g50820] and PSBQA [At4g21280]) or (psbA [AtCg00020] and psbK [AtCg00070] and psbI [AtCg00080] and psbM [AtCg00220] and psbD [AtCg00270] and psbC [AtCg00280] and psbZ [AtCg00300] and psbJ [AtCg00550] and psbL [AtCg00560] and psbF [AtCg00570] and psbE [AtCg00580] and psbB [AtCg00680] and psbT [AtCg00690] and psbN [AtCg00700] and psbH [AtCg00710] and PSBP-1 [At1g06680] and NPQ4 [At1g44575] and PSBY [At1g67740] and PSBR [At1g79040] and PSBX [At2g06520] and PSBW [At2g30570] and PSBTN [At3g21055] and PSBQ-2 [At4g05180] and PSBO1 [At5g66570]) or (psbA [AtCg00020] and psbK [AtCg00070] and psbI [AtCg00080] and psbM [AtCg00220] and psbD [AtCg00270] and psbC [AtCg00280] and psbZ [AtCg00300] and psbJ [AtCg00550] and psbL [AtCg00560] and psbF [AtCg00570] and psbE [AtCg00580] and psbB [AtCg00680] and psbT [AtCg00690] and psbN [AtCg00700] and psbH [AtCg00710] and PSBP-1 [At1g06680] and NPQ4 [At1g44575] and PSBY [At1g67740] and PSBR [At1g79040] and PSBX [At2g06520] and PSBW [At2g30570] and PSBTN [At3g21055] and PSBQA [At4g21280] and PSBO1 [At5g66570]).

Glycolysis / Gluconeogenesis,MetaCyc:glycolysis I (from glucose 6-phosphate),MetaCyc:Rubisco shunt,MetaCyc:glycolysis IV,MetaCyc:glycolysis II (from fructose 6-phosphate)
- H+ + Adenosine diphosphate + Phosphoenolpyruvate => Adenosine triphosphate + Pyruvate in the chloroplast. Pyr kinase (EC 2.7.1.40), encoded by (PKp3 [At1g32440] and PKP-ALPHA [At3g22960]) or (PKP-ALPHA [At3g22960] and PKP-BETA1 [At5g52920]).

NAD synthesis,MetaCyc:NAD de novo biosynthesis I
- Dihydroxyacetone phosphate + iminoaspartate => 2 H2O + H+ + Orthophosphate + quinolinate in the chloroplast. Quinolinate synthase (EC 2.5.1.72), encoded by QS [At5g50210].
- 2 H+ + 5-Phosphoribosyl 1-pyrophosphate + quinolinate => CO2 + Diphosphate, Pyrophosphate + Nicotinic acid ribonucleotide in the chloroplast. quinolinic acid phosphoribosyltransferase (EC 2.4.2.19), encoded by QPT [At2g01350].

PRPP synthesis
- Adenosine triphosphate + D-Ribose 5-phosphate => H+ + 5-Phosphoribosyl 1-pyrophosphate + Adenosine 5-phosphate in the chloroplast. R5P diphosphokinase (EC 2.7.6.1), encoded by PRS3 [At1g10700] or PRS2 [At1g32380] or AT2G35390 [At2g35390] or AT2G44530 [At2g44530].

Calvin-Benson cycle,MetaCyc:Calvin-Benson-Bassham cycle,MetaCyc:Rubisco shunt
- Adenosine triphosphate + Ribulose 5-phosphate => H+ + Adenosine diphosphate + Ribulose 1,5-bisphosphate in the chloroplast. Ru5P kinase (EC 2.7.1.19), encoded by PRK [At1g32060].
- H2O + CO2 + Ribulose 1,5-bisphosphate => 2 H+ + 2 (R)-3-phosphoglycerate + rubisco carboxylation/oxygenation constraint in the chloroplast. RuBisCO (EC 4.1.1.39), encoded by (rbcL [AtCg00490] and RBCS1A [At1g67090]) or (rbcL [AtCg00490] and RBCS3B [At5g38410]) or (rbcL [AtCg00490] and RBCS2B [At5g38420]) or (rbcL [AtCg00490] and RBCS1B [At5g38430]).

ADN salvage,
- Adenosine triphosphate + D-Ribose => H+ + Adenosine diphosphate + D-Ribose 5-phosphate in the chloroplast. Ribokinase (EC 2.7.1.15), encoded by AT1G17160 [At1g17160].

MetaCyc:chorismate biosynthesis from 3-dehydroquinate,Shikimate Pathway
- Adenosine triphosphate + Shikimate => H+ + Adenosine diphosphate + Shikimate 3-phosphate in the chloroplast. SA kinase (EC 2.7.1.71), encoded by SK1 [At2g21940] or SK2 [At4g39540].

sulfur assimilation,MetaCyc:assimilatory sulfate reduction IV,MetaCyc:assimilatory sulfate reduction II
- 7 H+ + 6 Reduced ferredoxin + Sulfite => 3 H2O + Hydrogen sulfide + 6 Oxidized ferredoxin in the chloroplast. SO3 reductase (EC 1.8.7.1), encoded by SIR [At5g04590].

UDP-galactose synthesis,MetaCyc:D-galactose detoxification,MetaCyc:UDP-alpha-D-galactose biosynthesis,MetaCyc:D-galactose degradation I (Leloir pathway),MetaCyc:stachyose degradation
- UDP-Glucose <=> UDP-alpha-D-galactose in the chloroplast. UDPG epimerase (EC 5.1.3.2), encoded by EMB2799 [At2g39080].

pyrophosphate recycling,Starch and sucrose metabolism,MetaCyc:sucrose degradation II (sucrose synthase),MetaCyc:UDP-alpha-D-glucose biosynthesis,MetaCyc:sucrose biosynthesis II,MetaCyc:stachyose degradation,Starch and sucrose metabolism
- H+ + Uridine triphosphate + Glucose 1-phosphate <=> Diphosphate, Pyrophosphate + UDP-Glucose in the chloroplast. UDPG pyrophosphorylase (EC 2.7.7.9), encoded by UGP3 [At3g56040].

starch synthesis,Starch and sucrose metabolism,MetaCyc:starch biosynthesis
- H+ + Adenosine triphosphate + Glucose 1-phosphate => Diphosphate, Pyrophosphate + ADP-Glucose in the chloroplast. G1P adenylyltransferase (EC 2.7.7.27), encoded by (APS2 [At1g05610] and APL2 [At1g27680]) or (APS2 [At1g05610] and APL4 [At2g21590]) or (APS2 [At1g05610] and APL3 [At4g39210]) or (APS2 [At1g05610] and APL1 [At5g19220]) or (APL2 [At1g27680] and ADG1 [At5g48300]) or (APL4 [At2g21590] and ADG1 [At5g48300]) or (APL3 [At4g39210] and ADG1 [At5g48300]) or (APL1 [At5g19220] and ADG1 [At5g48300]).

fatty acid synthesis,
- Adenosine triphosphate + [FA0705] CoA 2:0 [Acetyl coenzyme A] + Bicarbonate => H+ + Adenosine diphosphate + Orthophosphate + [FA0705] CoA 3:1;O2 [Malonyl-Coenzyme A] in the chloroplast. A-CoA carboxylase (EC 6.4.1.2), encoded by (accD [AtCg00500] and CAC3 [At2g38040] and BCCP2 [At5g15530] and CAC2 [At5g35360]) or (accD [AtCg00500] and CAC3 [At2g38040] and CAC1 [At5g16390] and CAC2 [At5g35360]).

lysophosphatidic acid synthesis, chloroplast
- sn-Glycerol 3-phosphate [chloroplast] + [FA0706] 16:0-acp [Hexadecanoyl-[acyl-carrier-protein]] [chloroplast] => Acyl-carrier protein [chloroplast] + [GP1005] LPA(16:0/0:0) [chloroplastMembrane]. glycerol 3-phosphate acyltransferase (EC 2.3.1.15), encoded by ATS1 [At1g32200] or SBT3.5 [At1g32940] or AT1G32950 [At1g32950] or SBT3.3 [At1g32960].
- sn-Glycerol 3-phosphate [chloroplast] + [FA0706] 18:1(9Z)-acp [Oleoyl-(acyl-carrier-protein)] [chloroplast] => Acyl-carrier protein [chloroplast] + [GP1005] LPA(18:1(9Z)/0:0), prokaryotic [chloroplastMembrane]. glycerol 3-phosphate acyltransferase (EC 2.3.1.15), encoded by ATS1 [At1g32200] or SBT3.5 [At1g32940] or AT1G32950 [At1g32950] or SBT3.3 [At1g32960].